Pentose phosphate pathway in Thermococcus sp. (strain CGMCC 1.5172 / 4557)
Subsystem of Path2Models BMID000000140922, a genome-scale metabolic model of Thermococcus sp. (strain CGMCC 1.5172 / 4557). It holds 20 reactions and 28 genes.
The model assigns no subsystems; reactions are grouped by the KEGG pathway of their KEGG reaction, so a group may be only a fragment of its pathway. Arrows are two-way because the pipeline did not curate directions.

reaction | equation | compartment | EC | gene rule | PMID
MNXR2184_i: D-fructose-1,6-bisphosphate D-glyceraldehyde-3-phosphate-lyase (glycerone-phosphate-forming) | D-fructofuranose 1,6-bisphosphate(4-) ⇌ D-glyceraldehyde 3-phosphate + glycerone phosphate | intracellular | 4.1.2.13 | fba or fbp or MetaCyc_GHEX_105_MONOMER | -
MNXR1794_i: 2-deoxy-D-ribose-5-phosphate acetaldehyde-lyase (D-glyceraldehyde-3-phosphate-forming) | D-glyceraldehyde 3-phosphate + acetaldehyde ⇌ 2-deoxy-D-ribofuranose 5-phosphate(2-) | intracellular | 4.1.2.4 | deoC or MetaCyc_GHEX_1503_MONOMER | -
MNXR34453_i: R02750 | H(+) + 2-deoxy-D-ribofuranose 5-phosphate(2-) + ADP ⇌ ATP + Deoxyribose | intracellular | 2.7.1.15 | GQS_RS08045 | -
MNXR4396_i: 2-deoxy-D-ribose 1-phosphate 1,5-phosphomutase | 2-deoxy-alpha-D-ribose 1-phosphate(2-) ⇌ 2-deoxy-D-ribofuranose 5-phosphate(2-) | intracellular | 5.4.2.7 | MetaCyc_GHEX_1273_MONOMER | -
MNXR6972_i: D-glyceraldehyde 3-phosphate:NADP+ oxidoreductase | H2O + NADP(+) + D-glyceraldehyde 3-phosphate ⇌ 2 H(+) + 3-phospho-D-glycerate + NADPH | intracellular | 1.2.1.9 | GQS_RS02945 or aor or GQS_RS04530 or gor | -
MNXR39683_i: D-Fructose-1,6-bisphosphate 1-phosphohydrolase | H2O + D-fructofuranose 1,6-bisphosphate(4-) ⇌ beta-D-fructofuranose 6-phosphate(2-) + phosphate | intracellular | 3.1.3.11 | fbp or GQS_RS04080 or pfkC or MetaCyc_GHEX_1612_MONOMER or MetaCyc_GHEX_2104_MONOMER | -
MNXR35757_i: alpha-D-Glucose 6-phosphate ketol-isomerase | beta-D-fructofuranose 6-phosphate(2-) ⇌ alpha-D-glucose 6-phosphate(2-) | intracellular | 5.3.1.9 | pgiA or MetaCyc_GHEX_830_MONOMER | -
MNXR6501_i: alpha-D-Glucose 6-phosphate ketol-isomerase | alpha-D-glucose 6-phosphate(2-) ⇌ beta-D-glucose 6-phosphate(2-) | intracellular | 5.1.3.15, 5.3.1.9 | pgiA | -
MNXR39702_i: ADP:D-fructose-6-phosphate 1-phosphotransferase | H(+) + AMP + D-fructofuranose 1,6-bisphosphate(4-) ⇌ ADP + beta-D-fructofuranose 6-phosphate(2-) | intracellular | 2.7.1.146 | GQS_RS04080 or pfkC or fbp or MetaCyc_GHEX_2116_MONOMER | -
MNXR36673_i: D-arabino-hex-3-ulose-6-phosphate isomerase | beta-D-fructofuranose 6-phosphate(2-) ⇌ D-arabino-hex-3-ulose 6-phosphate(2-) | intracellular | 5.3.1.27 | hxlAB | -
MNXR5933_i: D-arabino-hex-3-ulose-6-phosphate formaldehyde-lyase (D-ribulose-5-phosphate-forming) | D-ribulose 5-phosphate(2-) + formaldehyde ⇌ D-arabino-hex-3-ulose 6-phosphate(2-) | intracellular | 4.1.2.-, 4.1.2.43 | hxlAB or MetaCyc_GHEX_716_MONOMER | -
MNXR39694_i: ATP:D-fructose-6-phosphate 1-phosphotransferase | H(+) + D-fructofuranose 1,6-bisphosphate(4-) + ADP ⇌ ATP + beta-D-fructofuranose 6-phosphate(2-) | intracellular | 2.7.1.11 | GQS_RS04080 or fbp or pfkC | -
MNXR55861_i: ATP:D-ribose-5-phosphate diphosphotransferase | H(+) + AMP + 5-phosphoribosyl diphosphate ⇌ ATP + D-ribose 5-phosphate | intracellular | 2.7.6.1 | GQS_RS08565 or MetaCyc_GHEX_1741_MONOMER | -
MNXR57089_i: ATP:D-ribose 5-phosphotransferase | H(+) + ADP + D-ribose 5-phosphate ⇌ ATP + beta-D-ribose | intracellular | 2.7.1.15 | GQS_RS08045 | -
MNXR55894_i: D-ribose-5-phosphate aldose-ketose-isomerase | D-ribulose 5-phosphate(2-) ⇌ D-ribose 5-phosphate | intracellular | 5.3.1.20, 5.3.1.6 | rpiA or MetaCyc_GHEX_888_MONOMER | -
MNXR55844_i: D-Ribose 1,5-phosphomutase | alpha-D-ribose 1-phosphate(2-) ⇌ D-ribose 5-phosphate | intracellular | 5.4.2.2, 5.4.2.7 | glmM or MetaCyc_GHEX_1273_MONOMER | -
MNXR2757_i: ATP:(R)-glycerate 2-phosphotransferase | H(+) + 2-phospho-D-glycerate + ADP ⇌ D-glycerate + ATP | intracellular | 2.7.1.165, 2.7.1.31 | GQS_RS09605 or MetaCyc_GHEX_243_MONOMER | -
MNXR18225_i: glyceraldehyde ferredoxin oxidoreductase | H(+) + reduced ferredoxin + D-glycerate ⇌ oxidized ferredoxin + H2O + D-glyceraldehyde | intracellular | 1.2.7.5 | GQS_RS02945 or aor or GQS_RS04530 | -
MNXR5689_i: D-Glucono-1,5-lactone lactonohydrolase | H2O + D-glucono-1,5-lactone ⇌ H(+) + D-gluconate | intracellular | 3.1.1.17 | - | -
MNXR6068_i: beta-D-Glucose:NADP+ 1-oxoreductase | H(+) + D-glucono-1,5-lactone + NADPH ⇌ beta-D-glucose + NADP(+) | intracellular | 1.1.1.119, 1.1.1.47 | MetaCyc_GHEX_274_MONOMER | -